# Microbial metabolism in diverse environments - Citrobacter tructae (part 2 of 2)
KEGG pathway citz01120
Organism: Citrobacter tructae (Prokaryotes > Bacteria > Enterobacteria > Citrobacter)
Projected from a reference pathway through KEGG orthologs, so not all of it need apply to this organism.
Only part of this genome's gene assignments is listed here.

[Further reactions]
Succinate semialdehyde <=> Succinate. Succinate semialdehyde + NAD+ + H2O <=> Succinate + NADH + H+ (R00713, EC 1.2.1.16, 1.2.1.24). Catalysed by succinate-semialdehyde dehydrogenase / glutarate-semialdehyde dehydrogenase: gabD; succinate-semialdehyde dehydrogenase: E4Z61_04910.
Succinate semialdehyde <=> Succinate. Succinate semialdehyde + NADP+ + H2O <=> Succinate + NADPH + H+ (R00714, EC 1.2.1.16, 1.2.1.79). Catalysed by succinate-semialdehyde dehydrogenase / glutarate-semialdehyde dehydrogenase: gabD; succinate-semialdehyde dehydrogenase: E4Z61_04910.
(S)-3-Hydroxybutanoyl-CoA <=> Acetoacetyl-CoA. (S)-3-Hydroxybutanoyl-CoA + NADP+ <=> Acetoacetyl-CoA + NADPH + H+ (R01976, EC 1.1.1.157). Catalysed by 3-hydroxybutyryl-CoA dehydrogenase: E4Z61_05100.
L-Glutamate <=> L-Glutamine. 2 L-Glutamate + NADP+ <=> L-Glutamine + 2-Oxoglutarate + NADPH + H+ (R00114, EC 1.4.1.13). Catalysed by glutamate synthase (NADPH) large chain: gltB; glutamate synthase (NADPH) small chain: E4Z61_19465.
L-Glutamate <=> 2-Oxoglutarate. L-Glutamate + NAD+ + H2O <=> 2-Oxoglutarate + Ammonia + NADH + H+ (R00243, EC 1.4.1.3). Catalysed by glutamate dehydrogenase (NAD(P)+): E4Z61_06925.
2-Oxoglutarate <=> Succinyl-CoA. 2-Oxoglutarate + CoA + NAD+ <=> Succinyl-CoA + CO2 + NADH + H+ (R08549, EC 1.2.1.105). Catalysed by 2-oxoglutarate dehydrogenase E1 component: sucA (E4Z61_10030); dihydrolipoyl dehydrogenase: lpdA; 2-oxoglutarate dehydrogenase E2 component (dihydrolipoamide succinyltransferase): odhB (E4Z61_10025).
L-Glutamate <=> 4-Aminobutanoate. L-Glutamate <=> 4-Aminobutanoate + CO2 (R00261, EC 4.1.1.15). Catalysed by glutamate decarboxylase: E4Z61_22565.
4-Aminobutanoate <=> Succinate semialdehyde. 4-Aminobutanoate + 2-Oxoglutarate <=> Succinate semialdehyde + L-Glutamate (R01648, EC 2.6.1.19). Catalysed by 4-aminobutyrate aminotransferase: E4Z61_04230; 4-aminobutyrate aminotransferase / (S)-3-amino-2-methylpropionate transaminase / 5-aminovalerate transaminase: gabT.
L-Glutamate <=> L-Glutamyl-tRNA(Glu). tRNA(Glu) + L-Glutamate + ATP <=> L-Glutamyl-tRNA(Glu) + Diphosphate + AMP (R05578, EC 6.1.1.17). Catalysed by glutamyl-tRNA synthetase: gltX (E4Z61_23745).
L-Glutamyl-tRNA(Glu) <=> (S)-4-Amino-5-oxopentanoate. L-Glutamyl-tRNA(Glu) + NADPH + H+ <=> (S)-4-Amino-5-oxopentanoate + tRNA(Glu) + NADP+ (R04109, EC 1.2.1.70). Catalysed by glutamyl-tRNA reductase: hemA (E4Z61_06780).
(S)-4-Amino-5-oxopentanoate <=> 5-Aminolevulinate. 5-Aminolevulinate <=> (S)-4-Amino-5-oxopentanoate (R02272, EC 5.4.3.8). Catalysed by glutamate-1-semialdehyde 2,1-aminomutase: hemL (E4Z61_12785).
5-Aminolevulinate <=> Porphobilinogen. 2 5-Aminolevulinate <=> Porphobilinogen + 2 H2O (R00036, EC 4.2.1.24). Catalysed by porphobilinogen synthase: hemB (E4Z61_11765).
Porphobilinogen <=> Hydroxymethylbilane. 4 Porphobilinogen + H2O <=> Hydroxymethylbilane + 4 Ammonia (R00084, EC 2.5.1.61). Catalysed by hydroxymethylbilane synthase: hemC (E4Z61_16670).
Hydroxymethylbilane <=> Uroporphyrinogen III. Hydroxymethylbilane <=> Uroporphyrinogen III + H2O (R03165, EC 4.2.1.75). Catalysed by uroporphyrinogen-III synthase: hemD (E4Z61_16675).
Uroporphyrinogen III <=> Precorrin 2. 2 S-Adenosyl-L-methionine + Uroporphyrinogen III <=> 2 S-Adenosyl-L-homocysteine + Precorrin 2 (R03194, EC 2.1.1.107). Catalysed by uroporphyrin-III C-methyltransferase / precorrin-2 dehydrogenase / sirohydrochlorin ferrochelatase: cobA (E4Z61_18755); uroporphyrin-III C-methyltransferase: cobA (E4Z61_10000); uroporphyrin-III C-methyltransferase: hemX (E4Z61_16680).
Precorrin 2 <=> Sirohydrochlorin. Precorrin 2 + NAD+ <=> Sirohydrochlorin + NADH + H+ (R03947, EC 1.3.1.76). Catalysed by uroporphyrin-III C-methyltransferase / precorrin-2 dehydrogenase / sirohydrochlorin ferrochelatase: cobA.
Isocitrate <=> Glyoxylate. Isocitrate <=> Succinate + Glyoxylate (R00479, EC 4.1.3.1). Catalysed by isocitrate/methylisocitrate lyase: aceA.
3-Phospho-D-glycerate <=> 3-Phosphonooxypyruvate. 3-Phospho-D-glycerate + NAD+ <=> 3-Phosphonooxypyruvate + NADH + H+ (R01513, EC 1.1.1.95). Catalysed by D-3-phosphoglycerate dehydrogenase / 2-oxoglutarate reductase: serA (E4Z61_21000).
Glycerone phosphate <=> Methylglyoxal. Glycerone phosphate <=> Methylglyoxal + Orthophosphate (R01016, EC 4.2.3.3). Catalysed by methylglyoxal synthase: mgsA (E4Z61_08990).
D-Ribose 5-phosphate <=> 5-Phospho-alpha-D-ribose 1-diphosphate. ATP + D-Ribose 5-phosphate <=> AMP + 5-Phospho-alpha-D-ribose 1-diphosphate (R01049, EC 2.7.6.1). Catalysed by ribose-phosphate pyrophosphokinase: E4Z61_06795, E4Z61_18840.
L-Serine <=> O-Acetyl-L-serine. L-Serine + Acetyl-CoA <=> O-Acetyl-L-serine + CoA (R00586, EC 2.3.1.30). Catalysed by serine O-acetyltransferase: cysE (E4Z61_17675).
Hydrogen sulfide + O-Acetyl-L-serine <=> Acetate + L-Cysteine. O-Acetyl-L-serine + Hydrogen sulfide <=> L-Cysteine + Acetate (R00897, EC 2.5.1.47). Catalysed by cysteine synthase: E4Z61_11330, cysK (E4Z61_23665).
L-Serine <=> 5,10-Methylenetetrahydromethanopterin. L-Serine + 5,6,7,8-Tetrahydromethanopterin <=> 5,10-Methylenetetrahydromethanopterin + Glycine + H2O (R09099, EC 2.1.2.1). Catalysed by glycine hydroxymethyltransferase: E4Z61_23070.
2-Phospho-D-glycerate <=> 3-Phospho-D-glycerate (R01518, EC 5.4.2.11, 5.4.2.12). Catalysed by 2,3-bisphosphoglycerate-dependent phosphoglycerate mutase: gpmA (E4Z61_09835); 2,3-bisphosphoglycerate-independent phosphoglycerate mutase: gpmM (E4Z61_17650); 2,3-bisphosphoglycerate-dependent phosphoglycerate mutase: gpmB (E4Z61_13595).
alpha-D-Glucose 6-phosphate <=> beta-D-Fructose 6-phosphate (R02740, EC 5.3.1.9). Catalysed by glucose-6-phosphate isomerase: E4Z61_15515; glucose-6-phosphate isomerase, archaeal: E4Z61_22600.
4-Hydroxybenzoate <=> Phenol. 4-Hydroxybenzoate <=> Phenol + CO2 (R01238, EC 4.1.1.61). Catalysed by flavin prenyltransferase: E4Z61_01205; vanillate/4-hydroxybenzoate decarboxylase subunit D: E4Z61_21775.
Formate <=> CO2. Formate + NAD+ <=> H+ + CO2 + NADH (R00519, EC 1.17.1.9). Catalysed by formate dehydrogenase major subunit: E4Z61_16250, fdnG (E4Z61_16255); formate dehydrogenase iron-sulfur subunit: fdxH (E4Z61_16260); formate dehydrogenase subunit gamma: fdoI (E4Z61_16265).
S-(Hydroxymethyl)glutathione <=> S-Formylglutathione. S-(Hydroxymethyl)glutathione + NAD+ <=> S-Formylglutathione + NADH + H+ (R06983, EC 1.1.1.284). Catalysed by S-(hydroxymethyl)glutathione dehydrogenase / alcohol dehydrogenase: E4Z61_00280, E4Z61_05500.
S-Formylglutathione <=> Formate. S-Formylglutathione + H2O <=> Formate + Glutathione (R00527, EC 3.1.2.12). Catalysed by S-formylglutathione hydrolase: fghA (E4Z61_01955).
D-Gluconic acid <=> 6-Phospho-D-gluconate. ATP + D-Gluconic acid <=> ADP + 6-Phospho-D-gluconate (R01737, EC 2.7.1.12). Catalysed by gluconokinase: idnK (E4Z61_14065), gntK (E4Z61_18470).
D-Gluconic acid <=> 2-Keto-D-gluconic acid. D-Gluconic acid + NADP+ <=> 2-Keto-D-gluconic acid + NADPH + H+ (R01739, EC 1.1.1.215). Catalysed by glyoxylate/hydroxypyruvate/2-ketogluconate reductase: ghrB.
2-Dehydro-3-deoxy-D-gluconate <=> (4S)-4,6-Dihydroxy-2,5-dioxohexanoate. 2-Dehydro-3-deoxy-D-gluconate + NAD+ <=> (4S)-4,6-Dihydroxy-2,5-dioxohexanoate + NADH + H+ (R01542, EC 1.1.1.127). Catalysed by 2-dehydro-3-deoxy-D-gluconate 5-dehydrogenase: kduD (E4Z61_21250).
L-Aspartate 4-semialdehyde <=> (2S,4S)-4-Hydroxy-2,3,4,5-tetrahydrodipicolinate. L-Aspartate 4-semialdehyde + Pyruvate <=> (2S,4S)-4-Hydroxy-2,3,4,5-tetrahydrodipicolinate + H2O (R10147, EC 4.3.3.7). Catalysed by 4-hydroxy-tetrahydrodipicolinate synthase: dapA (E4Z61_23395).
3-Hydroxypimeloyl-CoA <=> 3-Oxopimeloyl-CoA. 3-Hydroxypimeloyl-CoA + NAD+ <=> 3-Oxopimeloyl-CoA + NADH + H+ (R05305, EC 1.1.1.35). Catalysed by 3-hydroxyacyl-CoA dehydrogenase / enoyl-CoA hydratase / 3-hydroxybutyryl-CoA epimerase: fadJ; 3-hydroxyacyl-CoA dehydrogenase / enoyl-CoA hydratase / 3-hydroxybutyryl-CoA epimerase / enoyl-CoA isomerase: fadB.
3-Oxopimeloyl-CoA <=> Glutaryl-CoA. 3-Oxopimeloyl-CoA + CoA <=> Glutaryl-CoA + Acetyl-CoA (R05586, EC 2.3.1.16). Catalysed by acetyl-CoA acyltransferase: fadI, fadA.
Ammonia <=> L-Glutamine. ATP + L-Glutamate + Ammonia <=> ADP + Orthophosphate + L-Glutamine (R00253, EC 6.3.1.2). Catalysed by glutamine synthetase: E4Z61_16370.
Dimethyl sulfide <=> Dimethyl sulfoxide. Dimethyl sulfide + Menaquinone + H2O <=> Dimethyl sulfoxide + Menaquinol (R09501, EC 1.8.5.3). Catalysed by anaerobic dimethyl sulfoxide reductase subunit A: dmsA (E4Z61_09325); anaerobic dimethyl sulfoxide reductase subunit B: dmsB (E4Z61_04775), dmsB (E4Z61_09320); anaerobic dimethyl sulfoxide reductase subunit C: E4Z61_09315.
3'-Phosphoadenylyl sulfate <=> Adenylyl sulfate. 3'-Phosphoadenylyl sulfate + H2O <=> Adenylyl sulfate + Orthophosphate (R00508, EC 3.1.3.7). Catalysed by 3'(2'), 5'-bisphosphate nucleotidase: cysQ (E4Z61_14440).
O-Succinyl-L-homoserine + Hydrogen sulfide <=> L-Homocysteine + Succinate (R01288, EC 2.5.1.48). Catalysed by cystathionine gamma-synthase: metB (E4Z61_16015).
Thiosulfate <=> Sulfite. Thiosulfate + Cyanide ion <=> Sulfite + Thiocyanate (R01931, EC 2.8.1.1). Catalysed by thiosulfate/3-mercaptopyruvate sulfurtransferase: sseA (E4Z61_23230); thiosulfate sulfurtransferase: glpE (E4Z61_18520); thiosulfate sulfurtransferase: pspE (E4Z61_05815).
Thiosulfate <=> Hydrogen sulfide. Thiosulfate + Menaquinol <=> Sulfite + Hydrogen sulfide + Menaquinone (R10149, EC 1.8.5.5). Catalysed by thiosulfate reductase / polysulfide reductase chain A: phsA (E4Z61_02730); thiosulfate reductase electron transport protein: phsB (E4Z61_02735); thiosulfate reductase cytochrome b subunit: E4Z61_02740, E4Z61_04155.
Thiosulfate <=> Tetrathionate. Tetrathionate + 2 e- <=> 2 Thiosulfate (R10150). Catalysed by tetrathionate reductase subunit A: ttrA (E4Z61_04105); tetrathionate reductase subunit B: ttrB (E4Z61_04115); tetrathionate reductase subunit C: ttrC (E4Z61_04110).
Carbamoyl phosphate <=> Ammonia + CO2. ATP + Ammonia + HCO3- <=> ADP + Carbamoyl phosphate + H2O (R00150, EC 2.7.2.2). Catalysed by carbamate kinase: arcC (E4Z61_14160), E4Z61_21205.
D-Glucose 1-phosphate <=> UDP-glucose. UTP + D-Glucose 1-phosphate <=> Diphosphate + UDP-glucose (R00289, EC 2.7.7.9). Catalysed by UTP--glucose-1-phosphate uridylyltransferase: galF (E4Z61_02550), galU (E4Z61_06650).
UDP-glucose <=> UDP-glucuronate. UDP-glucose + H2O + 2 NAD+ <=> UDP-glucuronate + 2 NADH + 2 H+ (R00286, EC 1.1.1.22). Catalysed by UDPglucose 6-dehydrogenase: E4Z61_02630.
O-Phospho-L-serine <=> L-Serine. O-Phospho-L-serine + H2O <=> L-Serine + Orthophosphate (R00582, EC 3.1.3.3). Catalysed by phosphoserine phosphatase: E4Z61_13630.
(R)-Lactate <=> Pyruvate. (R)-Lactate + NAD+ <=> Pyruvate + NADH + H+ (R00704, EC 1.1.1.28). Catalysed by D-lactate dehydrogenase (quinone): E4Z61_02060; D-lactate dehydrogenase: E4Z61_05650.
Ethanol <=> Acetaldehyde. Ethanol + NADP+ <=> Acetaldehyde + NADPH + H+ (R00746, EC 1.1.1.2). Catalysed by alcohol/geraniol dehydrogenase (NADP+): E4Z61_14060.
Ethanol <=> Acetaldehyde. Ethanol + NAD+ <=> Acetaldehyde + NADH + H+ (R00754, EC 1.1.1.1). Catalysed by alcohol dehydrogenase: fucO (E4Z61_16215); S-(hydroxymethyl)glutathione dehydrogenase / alcohol dehydrogenase: E4Z61_00280, E4Z61_05500; alcohol dehydrogenase: eutG (E4Z61_23530); acetaldehyde dehydrogenase / alcohol dehydrogenase: adhE; alcohol dehydrogenase: yiaY (E4Z61_17765).
D-Fructose 1-phosphate <=> Glycerone phosphate. D-Fructose 1-phosphate <=> Glycerone phosphate + D-Glyceraldehyde (R02568, EC 4.1.2.13). Catalysed by fructose-bisphosphate aldolase, class II: E4Z61_15195, fbaA; fructose-bisphosphate aldolase, class I: fbaB.
D-Glucose 1-phosphate <=> alpha-D-Glucose. D-Glucose 1-phosphate + H2O <=> alpha-D-Glucose + Orthophosphate (R00947, EC 3.1.3.10). Catalysed by glucose-1-phosphatase: E4Z61_08645; glucose-1-phosphatase: yihX (E4Z61_16305).
alpha-D-Glucose <=> beta-D-Glucose (R01602, EC 5.1.3.3). Catalysed by aldose 1-epimerase: galM (E4Z61_09830), E4Z61_16310.
beta-D-Glucose <=> beta-D-Glucose 6-phosphate. ATP + beta-D-Glucose <=> ADP + beta-D-Glucose 6-phosphate (R01600, EC 2.7.1.2). Catalysed by glucokinase: E4Z61_00615.
alpha-D-Glucose <=> alpha-D-Glucose 6-phosphate. ATP + alpha-D-Glucose <=> ADP + alpha-D-Glucose 6-phosphate (R01786, EC 2.7.1.2). Catalysed by glucokinase: E4Z61_00615.
D-Glucose 1-phosphate <=> alpha-D-Glucose 6-phosphate (R00959, EC 5.4.2.2). Catalysed by phosphoglucomutase: E4Z61_10185.
Butanal <=> Butanoyl-CoA. Butanal + CoA + NAD+ <=> Butanoyl-CoA + NADH + H+ (R01172, EC 1.2.1.10). Catalysed by acetaldehyde dehydrogenase / alcohol dehydrogenase: adhE; acetaldehyde dehydrogenase: E4Z61_11835.
myo-Inositol <=> 2,4,6/3,5-Pentahydroxycyclohexanone. myo-Inositol + NAD+ <=> 2,4,6/3,5-Pentahydroxycyclohexanone + NADH + H+ (R01183, EC 1.1.1.18). Catalysed by myo-inositol 2-dehydrogenase / D-chiro-inositol 1-dehydrogenase: iolG (E4Z61_22480).
2,4,6/3,5-Pentahydroxycyclohexanone <=> 3D-3,5/4-Trihydroxycyclohexane-1,2-dione. 2,4,6/3,5-Pentahydroxycyclohexanone <=> 3D-3,5/4-Trihydroxycyclohexane-1,2-dione + H2O (R02782, EC 4.2.1.44). Catalysed by inosose dehydratase: iolE (E4Z61_22510).
3D-3,5/4-Trihydroxycyclohexane-1,2-dione <=> 5-Deoxy-D-glucuronate. 3D-3,5/4-Trihydroxycyclohexane-1,2-dione + H2O <=> 5-Deoxy-D-glucuronate (R08603, EC 3.7.1.22). Catalysed by 3D-(3,5/4)-trihydroxycyclohexane-1,2-dione acylhydrolase (decyclizing): iolD (E4Z61_22475).
5-Deoxy-D-glucuronate <=> 2-Deoxy-5-keto-D-gluconic acid (R08503, EC 5.3.1.30). Catalysed by 5-deoxy-glucuronate isomerase: iolB (E4Z61_22515).
2-Deoxy-5-keto-D-gluconic acid <=> 2-Deoxy-5-keto-D-gluconic acid 6-phosphate. 2-Deoxy-5-keto-D-gluconic acid + ATP <=> 2-Deoxy-5-keto-D-gluconic acid 6-phosphate + ADP (R05661, EC 2.7.1.92). Catalysed by 5-dehydro-2-deoxygluconokinase: iolC (E4Z61_22505).
2-Deoxy-5-keto-D-gluconic acid 6-phosphate <=> Glycerone phosphate. 2-Deoxy-5-keto-D-gluconic acid 6-phosphate <=> 3-Oxopropanoate + Glycerone phosphate (R05378, EC 4.1.2.29). Catalysed by 6-phospho-5-dehydro-2-deoxy-D-gluconate aldolase: fba (E4Z61_11595).
Benzoyl phosphate <=> Benzoate. Benzoyl phosphate + H2O <=> Benzoate + Orthophosphate (R01421, EC 3.6.1.7). Catalysed by acylphosphatase: E4Z61_08965.
D-Glucuronate <=> D-Fructuronate (R01482, EC 5.3.1.12). Catalysed by glucuronate isomerase: uxaC.
Pyridoxamine <=> Pyridoxal. Pyridoxamine + H2O + Oxygen <=> Pyridoxal + Ammonia + Hydrogen peroxide (R01710, EC 1.4.3.5). Catalysed by pyridoxamine 5'-phosphate oxidase: pdxH (E4Z61_04515).
Pyridoxine <=> Pyridoxal. Pyridoxine + Oxygen <=> Pyridoxal + Hydrogen peroxide (R01711, EC 1.4.3.5). Catalysed by pyridoxamine 5'-phosphate oxidase: pdxH.
L-Homoserine <=> O-Phospho-L-homoserine. ATP + L-Homoserine <=> ADP + O-Phospho-L-homoserine (R01771, EC 2.7.1.39). Catalysed by homoserine kinase: thrB (E4Z61_13540).
O-Phospho-L-homoserine <=> L-Threonine. O-Phospho-L-homoserine + H2O <=> L-Threonine + Orthophosphate (R01466, EC 4.2.3.1). Catalysed by threonine synthase: thrC (E4Z61_13535).
L-Threonine <=> Glycine. L-Threonine <=> Glycine + Acetaldehyde (R00751, EC 4.1.2.48). Catalysed by threonine aldolase: ltaE (E4Z61_02285).
L-Homoserine <=> L-Aspartate 4-semialdehyde. L-Homoserine + NAD+ <=> L-Aspartate 4-semialdehyde + NADH + H+ (R01773, EC 1.1.1.3). Catalysed by bifunctional aspartokinase / homoserine dehydrogenase 1: thrA; bifunctional aspartokinase / homoserine dehydrogenase 2: E4Z61_16010.
L-Homoserine <=> L-Aspartate 4-semialdehyde. L-Homoserine + NADP+ <=> L-Aspartate 4-semialdehyde + NADPH + H+ (R01775, EC 1.1.1.3). Catalysed by bifunctional aspartokinase / homoserine dehydrogenase 1: thrA; bifunctional aspartokinase / homoserine dehydrogenase 2: E4Z61_16010.
L-Homoserine <=> O-Succinyl-L-homoserine. Succinyl-CoA + L-Homoserine <=> CoA + O-Succinyl-L-homoserine (R01777, EC 2.3.1.46). Catalysed by homoserine O-succinyltransferase/O-acetyltransferase: metA (E4Z61_15635).
Pectin <=> Pectate. Pectin + n H2O <=> n Methanol + Pectate (R02362, EC 3.1.1.11). Catalysed by pectinesterase: E4Z61_09750.
L-Rhamnose <=> L-Rhamnulose (R02437, EC 5.3.1.14). Catalysed by L-rhamnose isomerase: rhaA (E4Z61_16205).
L-Rhamnulose <=> L-Rhamnulose 1-phosphate. ATP + L-Rhamnulose <=> ADP + L-Rhamnulose 1-phosphate (R03014, EC 2.7.1.5). Catalysed by rhamnulokinase: rhaB (E4Z61_16200).
L-Rhamnulose 1-phosphate <=> (S)-Lactaldehyde + Glycerone phosphate. L-Rhamnulose 1-phosphate <=> Glycerone phosphate + (S)-Lactaldehyde (R02263, EC 4.1.2.19). Catalysed by rhamnulose-1-phosphate aldolase: rhaD (E4Z61_16210).
(S)-Lactaldehyde <=> (S)-Lactate. (S)-Lactaldehyde + NAD+ + H2O <=> (S)-Lactate + NADH + H+ (R01446, EC 1.2.1.22). Catalysed by lactaldehyde dehydrogenase / glycolaldehyde dehydrogenase: aldA.
L-Rhamnonate <=> 2-Dehydro-3-deoxy-L-rhamnonate. L-Rhamnonate <=> 2-Dehydro-3-deoxy-L-rhamnonate + H2O (R03774, EC 4.2.1.90). Catalysed by L-rhamnonate dehydratase: rhmD (E4Z61_01490).
2-Dehydro-3-deoxy-L-rhamnonate <=> (S)-Lactaldehyde. 2-Dehydro-3-deoxy-L-rhamnonate <=> (S)-Lactaldehyde + Pyruvate (R02261, EC 4.1.2.53). Catalysed by 2-dehydro-3-deoxy-L-rhamnonate aldolase: E4Z61_01500.
D-Mannonate <=> D-Fructuronate. D-Mannonate + NAD+ <=> D-Fructuronate + NADH + H+ (R02454, EC 1.1.1.57). Catalysed by fructuronate reductase: E4Z61_04830, E4Z61_13920, E4Z61_18195.
Trimethylamine N-oxide <=> Trimethylamine. Trimethylamine + 2 Ferricytochrome c + H2O <=> Trimethylamine N-oxide + 2 Ferrocytochrome c + 2 H+ (R02560, EC 1.7.2.3). Catalysed by trimethylamine-N-oxide reductase (cytochrome c): torA (E4Z61_01855), torA (E4Z61_10860); trimethylamine-N-oxide reductase (cytochrome c): E4Z61_10840.
N-Succinyl-LL-2,6-diaminoheptanedioate <=> LL-2,6-Diaminoheptanedioate. N-Succinyl-LL-2,6-diaminoheptanedioate + H2O <=> Succinate + LL-2,6-Diaminoheptanedioate (R02734, EC 3.5.1.18). Catalysed by succinyl-diaminopimelate desuccinylase: dapE (E4Z61_23430).
LL-2,6-Diaminoheptanedioate <=> meso-2,6-Diaminoheptanedioate (R02735, EC 5.1.1.7). Catalysed by diaminopimelate epimerase: dapF (E4Z61_16650).
meso-2,6-Diaminoheptanedioate <=> L-Lysine. meso-2,6-Diaminoheptanedioate <=> L-Lysine + CO2 (R00451, EC 4.1.1.20). Catalysed by diaminopimelate decarboxylase: lysA (E4Z61_21270).
L-Fucose <=> L-Fuculose (R03163, EC 5.3.1.25, 5.3.1.3). Catalysed by L-fucose/D-arabinose isomerase: fucI (E4Z61_21460).
L-Fuculose <=> L-Fuculose 1-phosphate. ATP + L-Fuculose <=> ADP + L-Fuculose 1-phosphate (R03241, EC 2.7.1.51). Catalysed by L-fuculokinase: fucK (E4Z61_21455).
L-Fuculose 1-phosphate <=> (S)-Lactaldehyde + Glycerone phosphate. L-Fuculose 1-phosphate <=> Glycerone phosphate + (S)-Lactaldehyde (R02262, EC 4.1.2.17). Catalysed by L-fuculose-phosphate aldolase: fucA (E4Z61_21490).
D-Fructose <=> D-Fructose 1-phosphate. Protein N(pi)-phospho-L-histidine + D-Fructose <=> Protein histidine + D-Fructose 1-phosphate (R03232, EC 2.7.1.202). Catalysed by fructose PTS system EIIBC or EIIC component: fruA (E4Z61_01890).
2-Carboxy-2,5-dihydro-5-oxofuran-2-acetate <=> 3-Carboxy-cis,cis-muconate (R03307, EC 5.5.1.2). Catalysed by 3-carboxy-cis,cis-muconate cycloisomerase: E4Z61_00970.
2-Carboxy-2,5-dihydro-5-oxofuran-2-acetate <=> 2-Oxo-2,3-dihydrofuran-5-acetate. 2-Carboxy-2,5-dihydro-5-oxofuran-2-acetate <=> 2-Oxo-2,3-dihydrofuran-5-acetate + CO2 (R03470, EC 4.1.1.44). Catalysed by 4-carboxymuconolactone decarboxylase: E4Z61_16005.
Geraniol <=> Geranial. Geraniol + NADP+ <=> Geranial + NADPH + H+ (R03581, EC 1.1.1.183). Catalysed by alcohol/geraniol dehydrogenase (NADP+): E4Z61_14060.
7-Methyl-3-oxo-6-octenoyl-CoA <=> 5-Methylhex-4-enoyl-CoA + Acetyl-CoA. 7-Methyl-3-oxo-6-octenoyl-CoA + CoA <=> 5-Methylhex-4-enoyl-CoA + Acetyl-CoA (R08091, EC 2.3.1.16). Catalysed by acetyl-CoA acyltransferase: fadI, fadA.
(2E)-5-Methylhexa-2,4-dienoyl-CoA <=> 3-Hydroxy-5-methylhex-4-enoyl-CoA. (2E)-5-Methylhexa-2,4-dienoyl-CoA + H2O <=> 3-Hydroxy-5-methylhex-4-enoyl-CoA (R08093, EC 4.2.1.17). Catalysed by 3-hydroxyacyl-CoA dehydrogenase / enoyl-CoA hydratase / 3-hydroxybutyryl-CoA epimerase: fadJ; 3-hydroxyacyl-CoA dehydrogenase / enoyl-CoA hydratase / 3-hydroxybutyryl-CoA epimerase / enoyl-CoA isomerase: fadB.
3-Hydroxy-5-methylhex-4-enoyl-CoA <=> 5-Methyl-3-oxo-4-hexenoyl-CoA. 3-Hydroxy-5-methylhex-4-enoyl-CoA + NAD+ <=> 5-Methyl-3-oxo-4-hexenoyl-CoA + NADH + H+ (R08094, EC 1.1.1.35). Catalysed by 3-hydroxyacyl-CoA dehydrogenase / enoyl-CoA hydratase / 3-hydroxybutyryl-CoA epimerase: fadJ; 3-hydroxyacyl-CoA dehydrogenase / enoyl-CoA hydratase / 3-hydroxybutyryl-CoA epimerase / enoyl-CoA isomerase: fadB.
5-Methyl-3-oxo-4-hexenoyl-CoA <=> 3-Methylcrotonyl-CoA. 5-Methyl-3-oxo-4-hexenoyl-CoA + CoA <=> 3-Methylcrotonyl-CoA + Acetyl-CoA (R08095, EC 2.3.1.16). Catalysed by acetyl-CoA acyltransferase: fadI, fadA.
O-Phospho-L-serine <=> 3-Phosphonooxypyruvate. O-Phospho-L-serine + 2-Oxoglutarate <=> 3-Phosphonooxypyruvate + L-Glutamate (R04173, EC 2.6.1.52). Catalysed by phosphoserine aminotransferase: serC (E4Z61_09240).
2,3,4,5-Tetrahydrodipicolinate <=> (2S,4S)-4-Hydroxy-2,3,4,5-tetrahydrodipicolinate. 2,3,4,5-Tetrahydrodipicolinate + NAD+ + H2O <=> (2S,4S)-4-Hydroxy-2,3,4,5-tetrahydrodipicolinate + NADH + H+ (R04198, EC 1.17.1.8). Catalysed by 4-hydroxy-tetrahydrodipicolinate reductase: dapB (E4Z61_13430).
2,3,4,5-Tetrahydrodipicolinate <=> (2S,4S)-4-Hydroxy-2,3,4,5-tetrahydrodipicolinate. 2,3,4,5-Tetrahydrodipicolinate + NADP+ + H2O <=> (2S,4S)-4-Hydroxy-2,3,4,5-tetrahydrodipicolinate + NADPH + H+ (R04199, EC 1.17.1.8). Catalysed by 4-hydroxy-tetrahydrodipicolinate reductase: dapB.
Protoanemonin <=> cis-Acetylacrylate. Protoanemonin + H2O <=> cis-Acetylacrylate (R05510, EC 3.1.1.45). Catalysed by carboxymethylenebutenolidase: E4Z61_16565, E4Z61_20645.
2,3,4,5-Tetrahydrodipicolinate <=> N-Succinyl-2-L-amino-6-oxoheptanedioate. Succinyl-CoA + 2,3,4,5-Tetrahydrodipicolinate + H2O <=> CoA + N-Succinyl-2-L-amino-6-oxoheptanedioate (R04365, EC 2.3.1.117). Catalysed by 2,3,4,5-tetrahydropyridine-2,6-dicarboxylate N-succinyltransferase: dapD (E4Z61_12735).
N-Succinyl-LL-2,6-diaminoheptanedioate <=> N-Succinyl-2-L-amino-6-oxoheptanedioate. N-Succinyl-LL-2,6-diaminoheptanedioate + 2-Oxoglutarate <=> N-Succinyl-2-L-amino-6-oxoheptanedioate + L-Glutamate (R04475, EC 2.6.1.17). Catalysed by acetylornithine/N-succinyldiaminopimelate aminotransferase: E4Z61_18800.
cis-4-Carboxymethylenebut-2-en-4-olide <=> 2-Maleylacetate. cis-4-Carboxymethylenebut-2-en-4-olide + H2O <=> 2-Maleylacetate (R03893, EC 3.1.1.45). Catalysed by carboxymethylenebutenolidase: E4Z61_16565, E4Z61_20645.
trans-3-Chloro-2-propene-1-ol <=> trans-3-Chloroallyl aldehyde. trans-3-Chloro-2-propene-1-ol + NAD+ <=> trans-3-Chloroallyl aldehyde + NADH + H+ (R05233, EC 1.1.1.1). Catalysed by alcohol dehydrogenase: fucO; S-(hydroxymethyl)glutathione dehydrogenase / alcohol dehydrogenase: E4Z61_00280, E4Z61_05500; acetaldehyde dehydrogenase / alcohol dehydrogenase: adhE; alcohol dehydrogenase: yiaY.
cis-3-Chloro-2-propene-1-ol <=> cis-3-Chloroallyl aldehyde. cis-3-Chloro-2-propene-1-ol + NAD+ <=> cis-3-Chloroallyl aldehyde + NADH + H+ (R05234, EC 1.1.1.1). Catalysed by alcohol dehydrogenase: fucO; S-(hydroxymethyl)glutathione dehydrogenase / alcohol dehydrogenase: E4Z61_00280, E4Z61_05500; acetaldehyde dehydrogenase / alcohol dehydrogenase: adhE; alcohol dehydrogenase: yiaY.
Benzoylacetyl-CoA <=> Benzoyl-CoA. Benzoylacetyl-CoA + CoA <=> Benzoyl-CoA + Acetyl-CoA (R05506, EC 2.3.1.16). Catalysed by acetyl-CoA acyltransferase: fadI, fadA.
3-(2,3-Dihydroxyphenyl)propanoate <=> 2-Hydroxy-6-oxonona-2,4-diene-1,9-dioate. 3-(2,3-Dihydroxyphenyl)propanoate + Oxygen <=> 2-Hydroxy-6-oxonona-2,4-diene-1,9-dioate (R04376, EC 1.13.11.16). Catalysed by 2,3-dihydroxyphenylpropionate 1,2-dioxygenase: mhpB.
3-(3-Hydroxyphenyl)propanoic acid <=> 3-(2,3-Dihydroxyphenyl)propanoate. 3-(3-Hydroxyphenyl)propanoic acid + Oxygen + NADH + H+ <=> 3-(2,3-Dihydroxyphenyl)propanoate + H2O + NAD+ (R06786, EC 1.14.13.127). Catalysed by 3-(3-hydroxy-phenyl)propionate hydroxylase: E4Z61_11855.
Phenylpropanoate <=> cis-3-(Carboxy-ethyl)-3,5-cyclo-hexadiene-1,2-diol. Phenylpropanoate + Oxygen + NADH + H+ <=> cis-3-(Carboxy-ethyl)-3,5-cyclo-hexadiene-1,2-diol + NAD+ (R06782, EC 1.14.12.19). Catalysed by 3-phenylpropionate/trans-cinnamate dioxygenase ferredoxin reductase component: E4Z61_23075; 3-phenylpropionate/trans-cinnamate dioxygenase subunit alpha: E4Z61_23095; 3-phenylpropionate/trans-cinnamate dioxygenase subunit beta: E4Z61_23090.
cis-3-(Carboxy-ethyl)-3,5-cyclo-hexadiene-1,2-diol <=> 3-(2,3-Dihydroxyphenyl)propanoate. cis-3-(Carboxy-ethyl)-3,5-cyclo-hexadiene-1,2-diol + NAD+ <=> 3-(2,3-Dihydroxyphenyl)propanoate + NADH + H+ (R06784, EC 1.3.1.87). Catalysed by 2,3-dihydroxy-2,3-dihydrophenylpropionate dehydrogenase: hcaB.
Lactoyl-CoA <=> (S)-Lactate. Lactoyl-CoA + Acetate <=> (S)-Lactate + Acetyl-CoA (R05508, EC 2.8.3.1). Catalysed by propionate CoA-transferase: E4Z61_14515, E4Z61_15370.
cis-2-Chloro-4-carboxymethylenebut-2-en-1,4-olide <=> 2-Chloromaleylacetate. cis-2-Chloro-4-carboxymethylenebut-2-en-1,4-olide + H2O <=> 2-Chloromaleylacetate (R05511, EC 3.1.1.45). Catalysed by carboxymethylenebutenolidase: E4Z61_16565, E4Z61_20645.
trans-4-Carboxymethylenebut-2-en-4-olide <=> 2-Maleylacetate. trans-4-Carboxymethylenebut-2-en-4-olide + H2O <=> 2-Maleylacetate (R06838, EC 3.1.1.45). Catalysed by carboxymethylenebutenolidase: E4Z61_16565, E4Z61_20645.
D-Mannonate <=> 2-Dehydro-3-deoxy-D-gluconate. D-Mannonate <=> 2-Dehydro-3-deoxy-D-gluconate + H2O (R05606, EC 4.2.1.8). Catalysed by mannonate dehydratase: uxuA (E4Z61_01840), uxuA (E4Z61_13925), uxuA (E4Z61_18200); mannonate dehydratase: rspA (E4Z61_04810).
2,5-Dichloro-carboxymethylenebut-2-en-4-olide <=> 2,5-Dichloro-4-oxohex-2-enedioate. 2,5-Dichloro-carboxymethylenebut-2-en-4-olide + H2O <=> 2,5-Dichloro-4-oxohex-2-enedioate (R06835, EC 3.1.1.45). Catalysed by carboxymethylenebutenolidase: E4Z61_16565, E4Z61_20645.
1-Hydroxymethylnaphthalene <=> 1-Naphthaldehyde. 1-Hydroxymethylnaphthalene + NAD+ <=> 1-Naphthaldehyde + NADH + H+ (R06917, EC 1.1.1.1). Catalysed by alcohol dehydrogenase: fucO; S-(hydroxymethyl)glutathione dehydrogenase / alcohol dehydrogenase: E4Z61_00280, E4Z61_05500; acetaldehyde dehydrogenase / alcohol dehydrogenase: adhE; alcohol dehydrogenase: yiaY.
(2-Naphthyl)methanol <=> 2-Naphthaldehyde. (2-Naphthyl)methanol + NAD+ <=> 2-Naphthaldehyde + NADH + H+ (R06927, EC 1.1.1.1). Catalysed by alcohol dehydrogenase: fucO; S-(hydroxymethyl)glutathione dehydrogenase / alcohol dehydrogenase: E4Z61_00280, E4Z61_05500; acetaldehyde dehydrogenase / alcohol dehydrogenase: adhE; alcohol dehydrogenase: yiaY.
3-Hydroxy-5-oxohexanoate <=> 3-Hydroxy-5-oxohexanoyl-CoA. 3-Hydroxy-5-oxohexanoate + Acetyl-CoA <=> 3-Hydroxy-5-oxohexanoyl-CoA + Acetate (R07832, EC 2.8.3.8). Catalysed by acetate CoA/acetoacetate CoA-transferase alpha subunit: atoD (E4Z61_01570); acetate CoA/acetoacetate CoA-transferase beta subunit: E4Z61_01565; acetate CoA-transferase: E4Z61_03975.
Trinitrotoluene <=> 4-Hydroxylamino-2,6-dinitrotoluene. Trinitrotoluene + 2 NADPH + 2 H+ <=> 4-Hydroxylamino-2,6-dinitrotoluene + 2 NADP+ + H2O (R08014, EC 1.-.-.-). Catalysed by nitroreductase: nfsA (E4Z61_09445); nitroreductase / dihydropteridine reductase: nfsB (E4Z61_10720).
2,4-Diamino-6-nitrotoluene <=> 2,4-Diamino-6-hydroxylaminotoluene (R08034, EC 1.12.99.6). Catalysed by hydrogenase large subunit: hyaB (E4Z61_12100), hybC (E4Z61_20675); hydrogenase small subunit: E4Z61_12095, hybO (E4Z61_20660).
Trinitrotoluene <=> 4-Hydroxylamino-2,6-dinitrotoluene. Trinitrotoluene + 2 NADH + 2 H+ <=> 4-Hydroxylamino-2,6-dinitrotoluene + 2 NAD+ + H2O (R08017, EC 1.-.-.-). Catalysed by nitroreductase: nfsA; nitroreductase / dihydropteridine reductase: nfsB.
Trinitrotoluene <=> 2-Hydroxylamino-4,6-dinitrotoluene. Trinitrotoluene + 2 NADH + 2 H+ <=> 2-Hydroxylamino-4,6-dinitrotoluene + 2 NAD+ + H2O (R08042, EC 1.-.-.-). Catalysed by nitroreductase: nfsA; nitroreductase / dihydropteridine reductase: nfsB.
Nerol <=> cis-Citral. Nerol + NADP+ <=> cis-Citral + NADPH + H+ (R08083, EC 1.1.1.183). Catalysed by alcohol/geraniol dehydrogenase (NADP+): E4Z61_14060.
5-Fluoromuconolactone <=> 2-Maleylacetate. 5-Fluoromuconolactone + H2O <=> 2-Maleylacetate + Hydrofluoric acid (R08120, EC 3.1.1.45). Catalysed by carboxymethylenebutenolidase: E4Z61_16565, E4Z61_20645.
4-Fluoromuconolactone <=> 2-Maleylacetate. 4-Fluoromuconolactone + H2O <=> 2-Maleylacetate + Hydrofluoric acid (R08121, EC 3.1.1.45). Catalysed by carboxymethylenebutenolidase: E4Z61_16565, E4Z61_20645.
2,3,5-Trichlorodienelactone <=> 2,3,5-Trichloromaleylacetate. 2,3,5-Trichlorodienelactone + H2O <=> 2,3,5-Trichloromaleylacetate (R09136, EC 3.1.1.45). Catalysed by carboxymethylenebutenolidase: E4Z61_16565, E4Z61_20645.
3-Chloro-2-methyldienelactone <=> 3-Chloro-2-methylmaleylacetate. 3-Chloro-2-methyldienelactone + H2O <=> 3-Chloro-2-methylmaleylacetate (R09220, EC 3.1.1.45). Catalysed by carboxymethylenebutenolidase: E4Z61_16565, E4Z61_20645.
2-Chloro-5-methyl-cis-dienelactone <=> 2-Chloro-5-methylmaleylacetate. 2-Chloro-5-methyl-cis-dienelactone + H2O <=> 2-Chloro-5-methylmaleylacetate (R09222, EC 3.1.1.45). Catalysed by carboxymethylenebutenolidase: E4Z61_16565, E4Z61_20645.
Ethanol <=> Acetaldehyde. Ethanol + Ubiquinone <=> Acetaldehyde + Ubiquinol (R09479, EC 1.1.5.5). Catalysed by alcohol dehydrogenase (quinone), cytochrome c subunit: E4Z61_04220.
1D-chiro-Inositol <=> 1-Keto-D-chiro-inositol. 1D-chiro-Inositol + NAD+ <=> 1-Keto-D-chiro-inositol + NADH + H+ (R09951, EC 1.1.1.369). Catalysed by myo-inositol 2-dehydrogenase / D-chiro-inositol 1-dehydrogenase: iolG.
Methanesulfonic acid <=> Sulfite. Methanesulfonic acid + Reduced FMN + Oxygen <=> FMN + Sulfite + H2O + Formaldehyde (R10206, EC 1.14.14.34, 1.14.14.5). Catalysed by FMN reductase: ssuE (E4Z61_09090); alkanesulfonate monooxygenase: ssuD (E4Z61_09100).
3,24-Dioxocholest-4-en-26-oyl-CoA <=> 3-Oxochol-4-en-24-oyl-CoA. 3,24-Dioxocholest-4-en-26-oyl-CoA + CoA <=> 3-Oxochol-4-en-24-oyl-CoA + Propanoyl-CoA (R13467, EC 2.3.1.16). Catalysed by acetyl-CoA acyltransferase: fadI, fadA.
3,22-Dioxochol-4-en-24-oyl-CoA <=> 3-Oxopregnene-20-carboxyl-CoA. 3,22-Dioxochol-4-en-24-oyl-CoA + CoA <=> 3-Oxopregnene-20-carboxyl-CoA + Acetyl-CoA (R13471, EC 2.3.1.16). Catalysed by acetyl-CoA acyltransferase: fadI, fadA.
3-[(3aS,4S,5R,7aS)-5-Hydroxy-7a-methyl-1-oxooctahydro-1H-inden-4-yl]-3-oxopropanoyl-CoA <=> (3aS,4S,5R,7aS)-5-Hydroxy-7a-methyl-1-oxooctahydro-1H-indene-4-carboxyl-CoA + Acetyl-CoA. 3-[(3aS,4S,5R,7aS)-5-Hydroxy-7a-methyl-1-oxooctahydro-1H-inden-4-yl]-3-oxopropanoyl-CoA + CoA <=> (3aS,4S,5R,7aS)-5-Hydroxy-7a-methyl-1-oxooctahydro-1H-indene-4-carboxyl-CoA + Acetyl-CoA (R13479, EC 2.3.1.16). Catalysed by acetyl-CoA acyltransferase: fadI, fadA.
9-Carboxy-6-methyl-3,7-dioxononanoyl-CoA <=> 7-Carboxy-4-methyl-5-oxoheptanoyl-CoA. 9-Carboxy-6-methyl-3,7-dioxononanoyl-CoA + CoA <=> 7-Carboxy-4-methyl-5-oxoheptanoyl-CoA + Acetyl-CoA (R13483, EC 2.3.1.16). Catalysed by acetyl-CoA acyltransferase: fadI, fadA.

[Other genes on the map]
kduI (E4Z61_21245): 5-dehydro-4-deoxy-D-glucuronate isomerase [K01815; EC 5.3.1.17]
fucU (E4Z61_21450): L-fucose mutarotase [K02431; EC 5.1.3.29]
torC (E4Z61_01850): trimethylamine-N-oxide reductase (cytochrome c), cytochrome c-type subunit TorC [K03532]
torC (E4Z61_10865): trimethylamine-N-oxide reductase (cytochrome c), cytochrome c-type subunit TorC [K03532]
torD (E4Z61_01860): TorA specific chaperone [K03533]
torD (E4Z61_10855): TorA specific chaperone [K03533]
fdx (E4Z61_23210): ISC system 2Fe-2S type ferredoxin [K04755]
E4Z61_21255: cupin domain-containing protein [K26933; EC 4.2.99.25]

[Modules complete in this genome]
Formaldehyde assimilation, ribulose monophosphate pathway (M00345)
Pentose phosphate pathway (Pentose phosphate cycle) (M00004)
Pentose phosphate pathway, oxidative phase, glucose-6P => ribulose-5P (M00006)
Pentose phosphate pathway, non-oxidative phase, fructose-6P => ribose-5P (M00007)
Entner-Doudoroff pathway, glucose-6P => glyceraldehyde-3P + pyruvate (M00008)
Assimilatory sulfate reduction, sulfate => H2S (M00176)
Trans-cinnamate degradation, trans-cinnamate => acetyl-CoA (M00545)
Ascorbate degradation, ascorbate => D-xylulose-5P (M00550)
Dissimilatory nitrate reduction, nitrate => ammonia (M00530)
Galacturonate degradation, bacteria, galacturonate => pyruvate + glyceraldehyde-3P (M00631)
Phosphate acetyltransferase-acetate kinase pathway, acetyl-CoA => acetate (M00579)
Pentose phosphate pathway, archaea, fructose-6P => ribose-5P (M00580)
CAM (Crassulacean acid metabolism), dark (M00168)
Lysine degradation, bacteria, L-lysine => succinate (M00956)
Methylcitrate cycle (M00982)

[Related pathways]
Glycolysis / Gluconeogenesis; Citrate cycle (TCA cycle); Pentose phosphate pathway; Fructose and mannose metabolism; Ascorbate and aldarate metabolism; Purine metabolism; Glycine, serine and threonine metabolism; Lysine biosynthesis; Lysine degradation; Tyrosine metabolism; Phenylalanine metabolism; Chlorocyclohexane and chlorobenzene degradation; Benzoate degradation; Fluorobenzoate degradation; Phosphonate and phosphinate metabolism; Inositol phosphate metabolism; Pyruvate metabolism; Dioxin degradation; Xylene degradation; Toluene degradation; Chloroalkane and chloroalkene degradation; Naphthalene degradation; Aminobenzoate degradation; Glyoxylate and dicarboxylate metabolism; Nitrotoluene degradation; Methane metabolism; Vitamin B6 metabolism; Nicotinate and nicotinamide metabolism; Pinene, camphor and geraniol degradation; Nitrogen metabolism; Sulfur metabolism; Caprolactam degradation
